ME_matrix_GlcAer_WT (opencobra/cobratoolbox): Transport (part 19 of 35)
Organism: an organism or community that the file does not name
11948 reactions.
The model file names no subsystems; reactions are grouped by the subsystem or pathway that their identifiers have in BiGG, VMH, KEGG or MetaCyc, so a group may be only a fragment of its pathway.

7085. 34dhpactex_OmpC[e]_C
   OmpC_34dhpac[p]_cplx -> 3,4-Dihydroxyphenylacetaldehyde [compartment p] + OmpC_mono_inact [extracellular space]

7086. 34dhpactex_OmpC[e]_G
   OmpC_34dhpac[e]_cplx_R -> 3,4-Dihydroxyphenylacetaldehyde [extracellular space] + OmpC_mono_inact [extracellular space]

7087. 3AMPtex_PhoE[e]_C
   PhoE_3amp[p]_cplx -> 3 AMP C10H12N5O7P [compartment p] + PhoE_mono_inact [extracellular space]

7088. 3AMPtex_PhoE[e]_G
   PhoE_3amp[e]_cplx_R -> 3 AMP C10H12N5O7P [extracellular space] + PhoE_mono_inact [extracellular space]

7089. 3AMPtex_OmpF[e]_C
   OmpF_3amp[p]_cplx -> 3 AMP C10H12N5O7P [compartment p] + OmpF_mono_inact [extracellular space]

7090. 3AMPtex_OmpF[e]_G
   OmpF_3amp[e]_cplx_R -> 3 AMP C10H12N5O7P [extracellular space] + OmpF_mono_inact [extracellular space]

7091. 3AMPtex_OmpN[e]_C
   OmpN_3amp[p]_cplx -> 3 AMP C10H12N5O7P [compartment p] + OmpN_mono_inact [extracellular space]

7092. 3AMPtex_OmpN[e]_G
   OmpN_3amp[e]_cplx_R -> 3 AMP C10H12N5O7P [extracellular space] + OmpN_mono_inact [extracellular space]

7093. 3AMPtex_OmpC[e]_C
   OmpC_3amp[p]_cplx -> 3 AMP C10H12N5O7P [compartment p] + OmpC_mono_inact [extracellular space]

7094. 3AMPtex_OmpC[e]_G
   OmpC_3amp[e]_cplx_R -> 3 AMP C10H12N5O7P [extracellular space] + OmpC_mono_inact [extracellular space]

7095. 3CMPtex_PhoE[e]_C
   PhoE_3cmp[p]_cplx -> 3 CMP C9H12N3O8P [compartment p] + PhoE_mono_inact [extracellular space]

7096. 3CMPtex_PhoE[e]_G
   PhoE_3cmp[e]_cplx_R -> 3 CMP C9H12N3O8P [extracellular space] + PhoE_mono_inact [extracellular space]

7097. 3CMPtex_OmpF[e]_C
   OmpF_3cmp[p]_cplx -> 3 CMP C9H12N3O8P [compartment p] + OmpF_mono_inact [extracellular space]

7098. 3CMPtex_OmpF[e]_G
   OmpF_3cmp[e]_cplx_R -> 3 CMP C9H12N3O8P [extracellular space] + OmpF_mono_inact [extracellular space]

7099. 3CMPtex_OmpN[e]_C
   OmpN_3cmp[p]_cplx -> 3 CMP C9H12N3O8P [compartment p] + OmpN_mono_inact [extracellular space]

7100. 3CMPtex_OmpN[e]_G
   OmpN_3cmp[e]_cplx_R -> 3 CMP C9H12N3O8P [extracellular space] + OmpN_mono_inact [extracellular space]

7101. 3CMPtex_OmpC[e]_C
   OmpC_3cmp[p]_cplx -> 3 CMP C9H12N3O8P [compartment p] + OmpC_mono_inact [extracellular space]

7102. 3CMPtex_OmpC[e]_G
   OmpC_3cmp[e]_cplx_R -> 3 CMP C9H12N3O8P [extracellular space] + OmpC_mono_inact [extracellular space]

7103. 3GMPtex_PhoE[e]_C
   PhoE_3gmp[p]_cplx -> 3gmp [compartment p] + PhoE_mono_inact [extracellular space]

7104. 3GMPtex_PhoE[e]_G
   PhoE_3gmp[e]_cplx_R -> 3gmp [extracellular space] + PhoE_mono_inact [extracellular space]

7105. 3GMPtex_OmpN[e]_C
   OmpN_3gmp[p]_cplx -> 3gmp [compartment p] + OmpN_mono_inact [extracellular space]

7106. 3GMPtex_OmpN[e]_G
   OmpN_3gmp[e]_cplx_R -> 3gmp [extracellular space] + OmpN_mono_inact [extracellular space]

7107. 3GMPtex_OmpC[e]_C
   OmpC_3gmp[p]_cplx -> 3gmp [compartment p] + OmpC_mono_inact [extracellular space]

7108. 3GMPtex_OmpC[e]_G
   OmpC_3gmp[e]_cplx_R -> 3gmp [extracellular space] + OmpC_mono_inact [extracellular space]

7109. 3GMPtex_OmpF[e]_C
   OmpF_3gmp[p]_cplx -> 3gmp [compartment p] + OmpF_mono_inact [extracellular space]

7110. 3GMPtex_OmpF[e]_G
   OmpF_3gmp[e]_cplx_R -> 3gmp [extracellular space] + OmpF_mono_inact [extracellular space]

7111. 3NTD2pp_CpdB[p]_C
   CpdB_uri[p]_cplx -> Phosphate [compartment p] + uri [compartment p] + CpdB_mono_inact [compartment p]

7112. 3NTD4pp_CpdB[p]_C
   CpdB_cytd[p]_cplx -> cytd [compartment p] + Phosphate [compartment p] + CpdB_mono_inact [compartment p]

7113. CYTDtex_PhoE[e]_E
   cytd [compartment p] + PhoE_mono [extracellular space] -> PhoE_cytd[p]_cplx_R

7114. CYTDtex_OmpF[e]_E
   cytd [compartment p] + OmpF_mono [extracellular space] -> OmpF_cytd[p]_cplx_R

7115. CYTDtex_OmpN[e]_E
   cytd [compartment p] + OmpN_mono [extracellular space] -> OmpN_cytd[p]_cplx_R

7116. CYTDtex_OmpC[e]_E
   cytd [compartment p] + OmpC_mono [extracellular space] -> OmpC_cytd[p]_cplx_R

7117. 3NTD7pp_CpdB[p]_C
   CpdB_adn[p]_cplx -> adn [compartment p] + Phosphate [compartment p] + CpdB_mono_inact [compartment p]

7118. 3NTD9pp_CpdB[p]_C
   CpdB_gsn[p]_cplx -> gsn [compartment p] + Phosphate [compartment p] + CpdB_mono_inact [compartment p]

7119. GSNtex_PhoE[e]_E
   gsn [compartment p] + PhoE_mono [extracellular space] -> PhoE_gsn[p]_cplx_R

7120. GSNtex_OmpF[e]_E
   gsn [compartment p] + OmpF_mono [extracellular space] -> OmpF_gsn[p]_cplx_R

7121. GSNtex_OmpN[e]_E
   gsn [compartment p] + OmpN_mono [extracellular space] -> OmpN_gsn[p]_cplx_R

7122. GSNtex_OmpC[e]_E
   gsn [compartment p] + OmpC_mono [extracellular space] -> OmpC_gsn[p]_cplx_R

7123. 3PEPTabcpp_MppA_OppB_OppC_OppD_OppF[p]_C
   MppA_OppB_OppC_OppD_OppF_LalaDgluMdap_cplx -> ADP C10H12N5O10P2 + H+ + Phosphate + L-alanine-D-glutamate-meso-2,6-diaminoheptanedioate + MppA_OppB_OppC_OppD_OppF_cplx_inact [compartment p]

7124. MppA_OppB_OppC_OppD_OppF[p]_DREC
   MppA_OppB_OppC_OppD_OppF_cplx_inact [compartment p] -> MppA_OppB_OppC_OppD_OppF_cplx [compartment p] + DM_MppA_OppB_OppC_OppD_OppF_cplx[p]_ProtM_min_slack + DM_MppA_OppB_OppC_OppD_OppF_cplx[p]_ProtM_max_slack

7125. DM_MppA_OppB_OppC_OppD_OppF_cplx[p]
   MppA_OppB_OppC_OppD_OppF_cplx [compartment p] + DM_MppA_OppB_OppC_OppD_OppF_cplx[p]_ProtM_min_slack + 100000 DM_MppA_OppB_OppC_OppD_OppF_cplx[p]_ProtM_max_slack ->

7126. 3PEPTabcpp_MppA_OppB_OppC_OppD_OppF[p]_A
   ATP C10H12N5O13P3 + H2O + L-alanine-D-glutamate-meso-2,6-diaminoheptanedioate [compartment p] + MppA_OppB_OppC_OppD_OppF_cplx [compartment p] -> MppA_OppB_OppC_OppD_OppF_LalaDgluMdap[p]_cplx

7127. MppA_OppB_OppC_OppD_OppF_export[p]
   MppA_OppB_OppC_OppD_OppF_cplx -> MppA_OppB_OppC_OppD_OppF_cplx [compartment p]

7128. 3PEPTtex_PhoE[e]_C
   PhoE_LalaDgluMdap[p]_cplx -> L-alanine-D-glutamate-meso-2,6-diaminoheptanedioate [compartment p] + PhoE_mono_inact [extracellular space]

7129. 3PEPTtex_PhoE[e]_E
   L-alanine-D-glutamate-meso-2,6-diaminoheptanedioate [compartment p] + PhoE_mono [extracellular space] -> PhoE_LalaDgluMdap[p]_cplx_R

7130. 3PEPTtex_PhoE[e]_G
   PhoE_LalaDgluMdap[e]_cplx_R -> L-alanine-D-glutamate-meso-2,6-diaminoheptanedioate [extracellular space] + PhoE_mono_inact [extracellular space]

7131. 3PEPTtex_OmpF[e]_C
   OmpF_LalaDgluMdap[p]_cplx -> L-alanine-D-glutamate-meso-2,6-diaminoheptanedioate [compartment p] + OmpF_mono_inact [extracellular space]

7132. 3PEPTtex_OmpF[e]_G
   OmpF_LalaDgluMdap[e]_cplx_R -> L-alanine-D-glutamate-meso-2,6-diaminoheptanedioate [extracellular space] + OmpF_mono_inact [extracellular space]

7133. 3PEPTtex_OmpN[e]_C
   OmpN_LalaDgluMdap[p]_cplx -> L-alanine-D-glutamate-meso-2,6-diaminoheptanedioate [compartment p] + OmpN_mono_inact [extracellular space]

7134. 3PEPTtex_OmpN[e]_G
   OmpN_LalaDgluMdap[e]_cplx_R -> L-alanine-D-glutamate-meso-2,6-diaminoheptanedioate [extracellular space] + OmpN_mono_inact [extracellular space]

7135. 3PEPTtex_OmpC[e]_C
   OmpC_LalaDgluMdap[p]_cplx -> L-alanine-D-glutamate-meso-2,6-diaminoheptanedioate [compartment p] + OmpC_mono_inact [extracellular space]

7136. 3PEPTtex_OmpC[e]_G
   OmpC_LalaDgluMdap[e]_cplx_R -> L-alanine-D-glutamate-meso-2,6-diaminoheptanedioate [extracellular space] + OmpC_mono_inact [extracellular space]

7137. 3UMPtex_PhoE[e]_C
   PhoE_3ump[p]_cplx -> 3 UMP C9H11N2O9P [compartment p] + PhoE_mono_inact [extracellular space]

7138. 3UMPtex_PhoE[e]_G
   PhoE_3ump[e]_cplx_R -> 3 UMP C9H11N2O9P [extracellular space] + PhoE_mono_inact [extracellular space]

7139. 3UMPtex_OmpF[e]_C
   OmpF_3ump[p]_cplx -> 3 UMP C9H11N2O9P [compartment p] + OmpF_mono_inact [extracellular space]

7140. 3UMPtex_OmpF[e]_G
   OmpF_3ump[e]_cplx_R -> 3 UMP C9H11N2O9P [extracellular space] + OmpF_mono_inact [extracellular space]

7141. 3UMPtex_OmpN[e]_C
   OmpN_3ump[p]_cplx -> 3 UMP C9H11N2O9P [compartment p] + OmpN_mono_inact [extracellular space]

7142. 3UMPtex_OmpN[e]_G
   OmpN_3ump[e]_cplx_R -> 3 UMP C9H11N2O9P [extracellular space] + OmpN_mono_inact [extracellular space]

7143. 3UMPtex_OmpC[e]_C
   OmpC_3ump[p]_cplx -> 3 UMP C9H11N2O9P [compartment p] + OmpC_mono_inact [extracellular space]

7144. 3UMPtex_OmpC[e]_G
   OmpC_3ump[e]_cplx_R -> 3 UMP C9H11N2O9P [extracellular space] + OmpC_mono_inact [extracellular space]

7145. 42A12BOOXpp_TynA[p]_C
   TynA_34dhpac[p]_cplx -> 3,4-Dihydroxyphenylacetaldehyde [compartment p] + h2o2 [compartment p] + Ammonium [compartment p] + TynA_mono_inact [compartment p]

7146. TynA[p]_DREC
   TynA_mono_inact [compartment p] -> TynA_mono [compartment p] + DM_TynA_mono[p]_ProtM_min_slack + DM_TynA_mono[p]_ProtM_max_slack

7147. 4HOXPACDtex_PhoE[e]_C
   PhoE_4hoxpacd[p]_cplx -> 4-Hydroxyphenylacetaldehyde [compartment p] + PhoE_mono_inact [extracellular space]

7148. 4HOXPACDtex_PhoE[e]_E
   4-Hydroxyphenylacetaldehyde [compartment p] + PhoE_mono [extracellular space] -> PhoE_4hoxpacd[p]_cplx_R

7149. 4HOXPACDtex_PhoE[e]_G
   PhoE_4hoxpacd[e]_cplx_R -> 4-Hydroxyphenylacetaldehyde [extracellular space] + PhoE_mono_inact [extracellular space]

7150. 4HOXPACDtex_OmpF[e]_C
   OmpF_4hoxpacd[p]_cplx -> 4-Hydroxyphenylacetaldehyde [compartment p] + OmpF_mono_inact [extracellular space]

7151. 4HOXPACDtex_OmpF[e]_G
   OmpF_4hoxpacd[e]_cplx_R -> 4-Hydroxyphenylacetaldehyde [extracellular space] + OmpF_mono_inact [extracellular space]

7152. 4HOXPACDtex_OmpN[e]_C
   OmpN_4hoxpacd[p]_cplx -> 4-Hydroxyphenylacetaldehyde [compartment p] + OmpN_mono_inact [extracellular space]

7153. 4HOXPACDtex_OmpN[e]_G
   OmpN_4hoxpacd[e]_cplx_R -> 4-Hydroxyphenylacetaldehyde [extracellular space] + OmpN_mono_inact [extracellular space]

7154. 4HOXPACDtex_OmpC[e]_C
   OmpC_4hoxpacd[p]_cplx -> 4-Hydroxyphenylacetaldehyde [compartment p] + OmpC_mono_inact [extracellular space]

7155. 4HOXPACDtex_OmpC[e]_G
   OmpC_4hoxpacd[e]_cplx_R -> 4-Hydroxyphenylacetaldehyde [extracellular space] + OmpC_mono_inact [extracellular space]

7156. 4PEPTabcpp_OppA_OppB_OppC_OppD_OppF[p]_C
   OppA_OppB_OppC_OppD_OppF_LalaDgluMdapDala_cplx -> ADP C10H12N5O10P2 + H+ + Phosphate + L-alanine-D-glutamate-meso-2,6-diaminoheptanedioate-D-alanine + OppA_OppB_OppC_OppD_OppF_cplx_inact [compartment p]

7157. OppA_OppB_OppC_OppD_OppF[p]_DREC
   OppA_OppB_OppC_OppD_OppF_cplx_inact [compartment p] -> OppA_OppB_OppC_OppD_OppF_cplx [compartment p] + DM_OppA_OppB_OppC_OppD_OppF_cplx[p]_ProtM_min_slack + DM_OppA_OppB_OppC_OppD_OppF_cplx[p]_ProtM_max_slack

7158. DM_OppA_OppB_OppC_OppD_OppF_cplx[p]
   OppA_OppB_OppC_OppD_OppF_cplx [compartment p] + DM_OppA_OppB_OppC_OppD_OppF_cplx[p]_ProtM_min_slack + 100000 DM_OppA_OppB_OppC_OppD_OppF_cplx[p]_ProtM_max_slack ->

7159. 4PEPTabcpp_OppA_OppB_OppC_OppD_OppF[p]_A
   ATP C10H12N5O13P3 + H2O + L-alanine-D-glutamate-meso-2,6-diaminoheptanedioate-D-alanine [compartment p] + OppA_OppB_OppC_OppD_OppF_cplx [compartment p] -> OppA_OppB_OppC_OppD_OppF_LalaDgluMdapDala[p]_cplx

7160. OppA_OppB_OppC_OppD_OppF_export[p]
   OppA_OppB_OppC_OppD_OppF_cplx -> OppA_OppB_OppC_OppD_OppF_cplx [compartment p]

7161. 4PEPTtex_PhoE[e]_C
   PhoE_LalaDgluMdapDala[p]_cplx -> L-alanine-D-glutamate-meso-2,6-diaminoheptanedioate-D-alanine [compartment p] + PhoE_mono_inact [extracellular space]

7162. 4PEPTtex_PhoE[e]_E
   L-alanine-D-glutamate-meso-2,6-diaminoheptanedioate-D-alanine [compartment p] + PhoE_mono [extracellular space] -> PhoE_LalaDgluMdapDala[p]_cplx_R

7163. 4PEPTtex_PhoE[e]_G
   PhoE_LalaDgluMdapDala[e]_cplx_R -> L-alanine-D-glutamate-meso-2,6-diaminoheptanedioate-D-alanine [extracellular space] + PhoE_mono_inact [extracellular space]

7164. 4PEPTtex_OmpF[e]_C
   OmpF_LalaDgluMdapDala[p]_cplx -> L-alanine-D-glutamate-meso-2,6-diaminoheptanedioate-D-alanine [compartment p] + OmpF_mono_inact [extracellular space]

7165. 4PEPTtex_OmpF[e]_G
   OmpF_LalaDgluMdapDala[e]_cplx_R -> L-alanine-D-glutamate-meso-2,6-diaminoheptanedioate-D-alanine [extracellular space] + OmpF_mono_inact [extracellular space]

7166. 4PEPTtex_OmpN[e]_C
   OmpN_LalaDgluMdapDala[p]_cplx -> L-alanine-D-glutamate-meso-2,6-diaminoheptanedioate-D-alanine [compartment p] + OmpN_mono_inact [extracellular space]

7167. 4PEPTtex_OmpN[e]_G
   OmpN_LalaDgluMdapDala[e]_cplx_R -> L-alanine-D-glutamate-meso-2,6-diaminoheptanedioate-D-alanine [extracellular space] + OmpN_mono_inact [extracellular space]

7168. 4PEPTtex_OmpC[e]_C
   OmpC_LalaDgluMdapDala[p]_cplx -> L-alanine-D-glutamate-meso-2,6-diaminoheptanedioate-D-alanine [compartment p] + OmpC_mono_inact [extracellular space]

7169. 4PEPTtex_OmpC[e]_G
   OmpC_LalaDgluMdapDala[e]_cplx_R -> L-alanine-D-glutamate-meso-2,6-diaminoheptanedioate-D-alanine [extracellular space] + OmpC_mono_inact [extracellular space]

7170. 5DGLCNt2rpp_IdnT[p]_C
   IdnT_5dglcn_cplx -> H+ + 5dglcn + IdnT_mono_inact [compartment p]

7171. IdnT[p]_DREC
   IdnT_mono_inact [compartment p] -> IdnT_mono [compartment p] + DM_IdnT_mono[p]_ProtM_min_slack + DM_IdnT_mono[p]_ProtM_max_slack

7172. 5DGLCNt2rpp_IdnT[p]_G
   IdnT_5dglcn[p]_cplx_R -> 5dglcn [compartment p] + H+ [compartment p] + IdnT_mono_inact [compartment p]

7173. 5DGLCNtex_PhoE[e]_E
   5dglcn [compartment p] + PhoE_mono [extracellular space] -> PhoE_5dglcn[p]_cplx_R

7174. 5DGLCNtex_PhoE[e]_C
   PhoE_5dglcn[p]_cplx -> 5dglcn [compartment p] + PhoE_mono_inact [extracellular space]

7175. 5DGLCNtex_PhoE[e]_G
   PhoE_5dglcn[e]_cplx_R -> 5dglcn [extracellular space] + PhoE_mono_inact [extracellular space]

7176. 5DGLCNtex_OmpN[e]_C
   OmpN_5dglcn[p]_cplx -> 5dglcn [compartment p] + OmpN_mono_inact [extracellular space]

7177. 5DGLCNtex_OmpN[e]_G
   OmpN_5dglcn[e]_cplx_R -> 5dglcn [extracellular space] + OmpN_mono_inact [extracellular space]

7178. 5DGLCNtex_OmpF[e]_C
   OmpF_5dglcn[p]_cplx -> 5dglcn [compartment p] + OmpF_mono_inact [extracellular space]

7179. 5DGLCNtex_OmpF[e]_G
   OmpF_5dglcn[e]_cplx_R -> 5dglcn [extracellular space] + OmpF_mono_inact [extracellular space]

7180. 5DGLCNtex_OmpC[e]_C
   OmpC_5dglcn[p]_cplx -> 5dglcn [compartment p] + OmpC_mono_inact [extracellular space]

7181. 5DGLCNtex_OmpC[e]_G
   OmpC_5dglcn[e]_cplx_R -> 5dglcn [extracellular space] + OmpC_mono_inact [extracellular space]

7182. AAMYLpp_MalS[p]_C
   MalS_malthx[p]_cplx -> Maltohexaose [compartment p] + MalS_mono_inact [compartment p]

7183. MalS[p]_DREC
   MalS_mono_inact [compartment p] -> MalS_mono [compartment p] + DM_MalS_mono[p]_ProtM_min_slack + DM_MalS_mono[p]_ProtM_max_slack

7184. ABUTt2pp_GabP[p]_C
   GabP_4abut_cplx -> H+ + 4-Aminobutanoate + GabP_mono_inact [compartment p]

7185. GabP[p]_DREC
   GabP_mono_inact [compartment p] -> GabP_mono [compartment p] + DM_GabP_mono[p]_ProtM_min_slack + DM_GabP_mono[p]_ProtM_max_slack

7186. ABUTtex_PhoE[e]_C
   PhoE_4abut[p]_cplx -> 4-Aminobutanoate [compartment p] + PhoE_mono_inact [extracellular space]

7187. ABUTtex_PhoE[e]_E
   4-Aminobutanoate [compartment p] + PhoE_mono [extracellular space] -> PhoE_4abut[p]_cplx_R

7188. ABUTtex_PhoE[e]_G
   PhoE_4abut[e]_cplx_R -> 4-Aminobutanoate [extracellular space] + PhoE_mono_inact [extracellular space]

7189. ABUTtex_OmpF[e]_C
   OmpF_4abut[p]_cplx -> 4-Aminobutanoate [compartment p] + OmpF_mono_inact [extracellular space]

7190. ABUTtex_OmpF[e]_G
   OmpF_4abut[e]_cplx_R -> 4-Aminobutanoate [extracellular space] + OmpF_mono_inact [extracellular space]

7191. ABUTtex_OmpN[e]_C
   OmpN_4abut[p]_cplx -> 4-Aminobutanoate [compartment p] + OmpN_mono_inact [extracellular space]

7192. ABUTtex_OmpN[e]_G
   OmpN_4abut[e]_cplx_R -> 4-Aminobutanoate [extracellular space] + OmpN_mono_inact [extracellular space]

7193. ABUTtex_OmpC[e]_C
   OmpC_4abut[p]_cplx -> 4-Aminobutanoate [compartment p] + OmpC_mono_inact [extracellular space]

7194. ABUTtex_OmpC[e]_G
   OmpC_4abut[e]_cplx_R -> 4-Aminobutanoate [extracellular space] + OmpC_mono_inact [extracellular space]

7195. ACACt2pp_AtoE[p]_C
   AtoE_acac_cplx -> H+ + acac + AtoE_mono_inact [compartment p]

7196. AtoE[p]_DREC
   AtoE_mono_inact [compartment p] -> AtoE_mono [compartment p] + DM_AtoE_mono[p]_ProtM_min_slack + DM_AtoE_mono[p]_ProtM_max_slack

7197. ACACt2pp_AtoE[p]_G
   AtoE_acac[p]_cplx_R -> acac [compartment p] + H+ [compartment p] + AtoE_mono_inact [compartment p]

7198. ACACtex_PhoE[e]_E
   acac [compartment p] + PhoE_mono [extracellular space] -> PhoE_acac[p]_cplx_R

7199. ACACtex_PhoE[e]_C
   PhoE_acac[p]_cplx -> acac [compartment p] + PhoE_mono_inact [extracellular space]

7200. ACACtex_PhoE[e]_G
   PhoE_acac[e]_cplx_R -> acac [extracellular space] + PhoE_mono_inact [extracellular space]

7201. ACACtex_OmpF[e]_C
   OmpF_acac[p]_cplx -> acac [compartment p] + OmpF_mono_inact [extracellular space]

7202. ACACtex_OmpF[e]_G
   OmpF_acac[e]_cplx_R -> acac [extracellular space] + OmpF_mono_inact [extracellular space]

7203. ACACtex_OmpN[e]_C
   OmpN_acac[p]_cplx -> acac [compartment p] + OmpN_mono_inact [extracellular space]

7204. ACACtex_OmpN[e]_G
   OmpN_acac[e]_cplx_R -> acac [extracellular space] + OmpN_mono_inact [extracellular space]

7205. ACACtex_OmpC[e]_C
   OmpC_acac[p]_cplx -> acac [compartment p] + OmpC_mono_inact [extracellular space]

7206. ACACtex_OmpC[e]_G
   OmpC_acac[e]_cplx_R -> acac [extracellular space] + OmpC_mono_inact [extracellular space]

7207. ACALDtex_PhoE[e]_C
   PhoE_acald[p]_cplx -> Acetaldehyde [compartment p] + PhoE_mono_inact [extracellular space]

7208. ACALDtex_PhoE[e]_E
   Acetaldehyde [compartment p] + PhoE_mono [extracellular space] -> PhoE_acald[p]_cplx_R

7209. ACALDtex_PhoE[e]_G
   PhoE_acald[e]_cplx_R -> Acetaldehyde [extracellular space] + PhoE_mono_inact [extracellular space]

7210. ACALDtex_OmpF[e]_C
   OmpF_acald[p]_cplx -> Acetaldehyde [compartment p] + OmpF_mono_inact [extracellular space]

7211. ACALDtex_OmpF[e]_G
   OmpF_acald[e]_cplx_R -> Acetaldehyde [extracellular space] + OmpF_mono_inact [extracellular space]

7212. ACALDtex_OmpN[e]_C
   OmpN_acald[p]_cplx -> Acetaldehyde [compartment p] + OmpN_mono_inact [extracellular space]

7213. ACALDtex_OmpN[e]_G
   OmpN_acald[e]_cplx_R -> Acetaldehyde [extracellular space] + OmpN_mono_inact [extracellular space]

7214. ACALDtex_OmpC[e]_C
   OmpC_acald[p]_cplx -> Acetaldehyde [compartment p] + OmpC_mono_inact [extracellular space]

7215. ACALDtex_OmpC[e]_G
   OmpC_acald[e]_cplx_R -> Acetaldehyde [extracellular space] + OmpC_mono_inact [extracellular space]

7216. ACGAL1Ptex_PhoE[e]_C
   PhoE_acgal1p[p]_cplx -> N-Acetyl-D-galactosamine 1-phosphate [compartment p] + PhoE_mono_inact [extracellular space]

7217. ACGAL1Ptex_PhoE[e]_E
   N-Acetyl-D-galactosamine 1-phosphate [compartment p] + PhoE_mono [extracellular space] -> PhoE_acgal1p[p]_cplx_R

7218. ACGAL1Ptex_PhoE[e]_G
   PhoE_acgal1p[e]_cplx_R -> N-Acetyl-D-galactosamine 1-phosphate [extracellular space] + PhoE_mono_inact [extracellular space]

7219. ACGAL1Ptex_OmpF[e]_C
   OmpF_acgal1p[p]_cplx -> N-Acetyl-D-galactosamine 1-phosphate [compartment p] + OmpF_mono_inact [extracellular space]

7220. ACGAL1Ptex_OmpF[e]_G
   OmpF_acgal1p[e]_cplx_R -> N-Acetyl-D-galactosamine 1-phosphate [extracellular space] + OmpF_mono_inact [extracellular space]

7221. ACGAL1Ptex_OmpN[e]_C
   OmpN_acgal1p[p]_cplx -> N-Acetyl-D-galactosamine 1-phosphate [compartment p] + OmpN_mono_inact [extracellular space]

7222. ACGAL1Ptex_OmpN[e]_G
   OmpN_acgal1p[e]_cplx_R -> N-Acetyl-D-galactosamine 1-phosphate [extracellular space] + OmpN_mono_inact [extracellular space]

7223. ACGAL1Ptex_OmpC[e]_C
   OmpC_acgal1p[p]_cplx -> N-Acetyl-D-galactosamine 1-phosphate [compartment p] + OmpC_mono_inact [extracellular space]

7224. ACGAL1Ptex_OmpC[e]_G
   OmpC_acgal1p[e]_cplx_R -> N-Acetyl-D-galactosamine 1-phosphate [extracellular space] + OmpC_mono_inact [extracellular space]

7225. ACGALtex_PhoE[e]_C
   PhoE_acgal[p]_cplx -> N-Acetyl-D-galactosamine [compartment p] + PhoE_mono_inact [extracellular space]

7226. ACGALtex_PhoE[e]_E
   N-Acetyl-D-galactosamine [compartment p] + PhoE_mono [extracellular space] -> PhoE_acgal[p]_cplx_R

7227. ACGALtex_PhoE[e]_G
   PhoE_acgal[e]_cplx_R -> N-Acetyl-D-galactosamine [extracellular space] + PhoE_mono_inact [extracellular space]

7228. ACGALtex_OmpF[e]_C
   OmpF_acgal[p]_cplx -> N-Acetyl-D-galactosamine [compartment p] + OmpF_mono_inact [extracellular space]

7229. ACGALtex_OmpF[e]_G
   OmpF_acgal[e]_cplx_R -> N-Acetyl-D-galactosamine [extracellular space] + OmpF_mono_inact [extracellular space]

7230. ACGALtex_OmpN[e]_C
   OmpN_acgal[p]_cplx -> N-Acetyl-D-galactosamine [compartment p] + OmpN_mono_inact [extracellular space]

7231. ACGALtex_OmpN[e]_G
   OmpN_acgal[e]_cplx_R -> N-Acetyl-D-galactosamine [extracellular space] + OmpN_mono_inact [extracellular space]

7232. ACGALtex_OmpC[e]_C
   OmpC_acgal[p]_cplx -> N-Acetyl-D-galactosamine [compartment p] + OmpC_mono_inact [extracellular space]

7233. ACGALtex_OmpC[e]_G
   OmpC_acgal[e]_cplx_R -> N-Acetyl-D-galactosamine [extracellular space] + OmpC_mono_inact [extracellular space]

7234. ACGAM1Ptex_PhoE[e]_C
   PhoE_acgam1p[p]_cplx -> N-Acetyl-D-glucosamine 1-phosphate [compartment p] + PhoE_mono_inact [extracellular space]

7235. ACGAM1Ptex_PhoE[e]_E
   N-Acetyl-D-glucosamine 1-phosphate [compartment p] + PhoE_mono [extracellular space] -> PhoE_acgam1p[p]_cplx_R

7236. ACGAM1Ptex_PhoE[e]_G
   PhoE_acgam1p[e]_cplx_R -> N-Acetyl-D-glucosamine 1-phosphate [extracellular space] + PhoE_mono_inact [extracellular space]

7237. ACGAM1Ptex_OmpF[e]_C
   OmpF_acgam1p[p]_cplx -> N-Acetyl-D-glucosamine 1-phosphate [compartment p] + OmpF_mono_inact [extracellular space]

7238. ACGAM1Ptex_OmpF[e]_G
   OmpF_acgam1p[e]_cplx_R -> N-Acetyl-D-glucosamine 1-phosphate [extracellular space] + OmpF_mono_inact [extracellular space]

7239. ACGAM1Ptex_OmpN[e]_C
   OmpN_acgam1p[p]_cplx -> N-Acetyl-D-glucosamine 1-phosphate [compartment p] + OmpN_mono_inact [extracellular space]

7240. ACGAM1Ptex_OmpN[e]_G
   OmpN_acgam1p[e]_cplx_R -> N-Acetyl-D-glucosamine 1-phosphate [extracellular space] + OmpN_mono_inact [extracellular space]

7241. ACGAM1Ptex_OmpC[e]_C
   OmpC_acgam1p[p]_cplx -> N-Acetyl-D-glucosamine 1-phosphate [compartment p] + OmpC_mono_inact [extracellular space]

7242. ACGAM1Ptex_OmpC[e]_G
   OmpC_acgam1p[e]_cplx_R -> N-Acetyl-D-glucosamine 1-phosphate [extracellular space] + OmpC_mono_inact [extracellular space]

7243. ACGAptspp_Crr_PtsG_PtsH_PtsI[p]_C
   Crr_PtsG_PtsH_PtsI_acgam6p_cplx -> N-Acetyl-D-glucosamine 6-phosphate + pyr + Crr_PtsG_PtsH_PtsI_cplx_inact [compartment p]

7244. Crr_PtsG_PtsH_PtsI[p]_DREC
   Crr_PtsG_PtsH_PtsI_cplx_inact [compartment p] -> Crr_PtsG_PtsH_PtsI_cplx [compartment p] + DM_Crr_PtsG_PtsH_PtsI_cplx[p]_ProtM_min_slack + DM_Crr_PtsG_PtsH_PtsI_cplx[p]_ProtM_max_slack

7245. ACGAptspp_Crr_PtsG_PtsH_PtsI[p]_A
   N-Acetyl-D-glucosamine [compartment p] + pep + Crr_PtsG_PtsH_PtsI_cplx [compartment p] -> Crr_PtsG_PtsH_PtsI_acgam[p]_cplx

7246. GLCptspp_Crr_PtsG_PtsH_PtsI[p]_A
   glc-D [compartment p] + pep + Crr_PtsG_PtsH_PtsI_cplx [compartment p] -> Crr_PtsG_PtsH_PtsI_glc-D[p]_cplx

7247. DM_Crr_PtsG_PtsH_PtsI_cplx[p]
   Crr_PtsG_PtsH_PtsI_cplx [compartment p] + DM_Crr_PtsG_PtsH_PtsI_cplx[p]_ProtM_min_slack + 100000 DM_Crr_PtsG_PtsH_PtsI_cplx[p]_ProtM_max_slack ->

7248. Crr_PtsG_PtsH_PtsI_cplx_export[p]
   Crr_PtsG_PtsH_PtsI_cplx -> Crr_PtsG_PtsH_PtsI_cplx [compartment p]

7249. ACGAptspp_NagE_PtsH_PtsI[p]_C
   NagE_PtsH_PtsI_acgam6p_cplx -> N-Acetyl-D-glucosamine 6-phosphate + pyr + NagE_PtsH_PtsI_cplx_inact [compartment p]

7250. NagE_PtsH_PtsI[p]_DREC
   NagE_PtsH_PtsI_cplx_inact [compartment p] -> NagE_PtsH_PtsI_cplx [compartment p] + DM_NagE_PtsH_PtsI_cplx[p]_ProtM_min_slack + DM_NagE_PtsH_PtsI_cplx[p]_ProtM_max_slack

7251. DM_NagE_PtsH_PtsI_cplx[p]
   NagE_PtsH_PtsI_cplx [compartment p] + DM_NagE_PtsH_PtsI_cplx[p]_ProtM_min_slack + 100000 DM_NagE_PtsH_PtsI_cplx[p]_ProtM_max_slack ->

7252. ACGAptspp_NagE_PtsH_PtsI[p]_A
   N-Acetyl-D-glucosamine [compartment p] + pep + NagE_PtsH_PtsI_cplx [compartment p] -> NagE_PtsH_PtsI_acgam[p]_cplx

7253. NagE_PtsH_PtsI_cplx_export[p]
   NagE_PtsH_PtsI_cplx -> NagE_PtsH_PtsI_cplx [compartment p]

7254. ACGAtex_PhoE[e]_C
   PhoE_acgam[p]_cplx -> N-Acetyl-D-glucosamine [compartment p] + PhoE_mono_inact [extracellular space]

7255. ACGAtex_PhoE[e]_E
   N-Acetyl-D-glucosamine [compartment p] + PhoE_mono [extracellular space] -> PhoE_acgam[p]_cplx_R

7256. ACGAtex_PhoE[e]_G
   PhoE_acgam[e]_cplx_R -> N-Acetyl-D-glucosamine [extracellular space] + PhoE_mono_inact [extracellular space]

7257. ACGAtex_OmpF[e]_C
   OmpF_acgam[p]_cplx -> N-Acetyl-D-glucosamine [compartment p] + OmpF_mono_inact [extracellular space]

7258. ACGAtex_OmpF[e]_G
   OmpF_acgam[e]_cplx_R -> N-Acetyl-D-glucosamine [extracellular space] + OmpF_mono_inact [extracellular space]

7259. ACGAtex_OmpN[e]_C
   OmpN_acgam[p]_cplx -> N-Acetyl-D-glucosamine [compartment p] + OmpN_mono_inact [extracellular space]

7260. ACGAtex_OmpN[e]_G
   OmpN_acgam[e]_cplx_R -> N-Acetyl-D-glucosamine [extracellular space] + OmpN_mono_inact [extracellular space]

7261. ACGAtex_OmpC[e]_C
   OmpC_acgam[p]_cplx -> N-Acetyl-D-glucosamine [compartment p] + OmpC_mono_inact [extracellular space]

7262. ACGAtex_OmpC[e]_G
   OmpC_acgam[e]_cplx_R -> N-Acetyl-D-glucosamine [extracellular space] + OmpC_mono_inact [extracellular space]

7263. ACMANAptspp_ManX_ManY_ManZ_PtsH_PtsI[p]_C
   ManX_ManY_ManZ_PtsH_PtsI_acmanap_cplx -> N-Acetyl-D-mannosamine 6-phosphate + pyr + ManX_ManY_ManZ_PtsH_PtsI_cplx_inact [compartment p]

7264. ManX_ManY_ManZ_PtsH_PtsI[p]_DREC
   ManX_ManY_ManZ_PtsH_PtsI_cplx_inact [compartment p] -> ManX_ManY_ManZ_PtsH_PtsI_cplx [compartment p] + DM_ManX_ManY_ManZ_PtsH_PtsI_cplx[p]_ProtM_min_slack + DM_ManX_ManY_ManZ_PtsH_PtsI_cplx[p]_ProtM_max_slack

7265. DM_ManX_ManY_ManZ_PtsH_PtsI_cplx[p]
   ManX_ManY_ManZ_PtsH_PtsI_cplx [compartment p] + DM_ManX_ManY_ManZ_PtsH_PtsI_cplx[p]_ProtM_min_slack + 100000 DM_ManX_ManY_ManZ_PtsH_PtsI_cplx[p]_ProtM_max_slack ->

7266. ACMANAptspp_ManX_ManY_ManZ_PtsH_PtsI[p]_A
   N-Acetyl-D-mannosamine [compartment p] + pep + ManX_ManY_ManZ_PtsH_PtsI_cplx [compartment p] -> ManX_ManY_ManZ_PtsH_PtsI_acmana[p]_cplx

7267. FRUpts2pp_ManX_ManY_ManZ_PtsH_PtsI[p]_A
   fru [compartment p] + pep + ManX_ManY_ManZ_PtsH_PtsI_cplx [compartment p] -> ManX_ManY_ManZ_PtsH_PtsI_fru[p]_cplx

7268. GAMptspp_ManX_ManY_ManZ_PtsH_PtsI[p]_A
   gam [compartment p] + pep + ManX_ManY_ManZ_PtsH_PtsI_cplx [compartment p] -> ManX_ManY_ManZ_PtsH_PtsI_gam[p]_cplx

7269. MANptspp_ManX_ManY_ManZ_PtsH_PtsI[p]_A
   man [compartment p] + pep + ManX_ManY_ManZ_PtsH_PtsI_cplx [compartment p] -> ManX_ManY_ManZ_PtsH_PtsI_man[p]_cplx

7270. GLCptspp_ManX_ManY_ManZ_PtsH_PtsI[p]_A
   glc-D [compartment p] + pep + ManX_ManY_ManZ_PtsH_PtsI_cplx [compartment p] -> ManX_ManY_ManZ_PtsH_PtsI_glc-D[p]_cplx

7271. ManX_ManY_ManZ_PtsH_PtsI_export[p]
   ManX_ManY_ManZ_PtsH_PtsI_cplx -> ManX_ManY_ManZ_PtsH_PtsI_cplx [compartment p]

7272. ACMANAtex_OmpC[e]_C
   OmpC_acmana[p]_cplx -> N-Acetyl-D-mannosamine [compartment p] + OmpC_mono_inact [extracellular space]

7273. ACMANAtex_PhoE[e]_E
   N-Acetyl-D-mannosamine [compartment p] + PhoE_mono [extracellular space] -> PhoE_acmana[p]_cplx_R

7274. ACMANAtex_OmpC[e]_G
   OmpC_acmana[e]_cplx_R -> N-Acetyl-D-mannosamine [extracellular space] + OmpC_mono_inact [extracellular space]

7275. ACMANAtex_PhoE[e]_A
   N-Acetyl-D-mannosamine [extracellular space] + PhoE_mono [extracellular space] -> PhoE_acmana[e]_cplx

7276. ACMANAtex_PhoE[e]_C
   PhoE_acmana[p]_cplx -> N-Acetyl-D-mannosamine [compartment p] + PhoE_mono_inact [extracellular space]

7277. ACMANAtex_PhoE[e]_G
   PhoE_acmana[e]_cplx_R -> N-Acetyl-D-mannosamine [extracellular space] + PhoE_mono_inact [extracellular space]

7278. ACMANAtex_OmpF[e]_C
   OmpF_acmana[p]_cplx -> N-Acetyl-D-mannosamine [compartment p] + OmpF_mono_inact [extracellular space]

7279. ACMANAtex_OmpF[e]_G
   OmpF_acmana[e]_cplx_R -> N-Acetyl-D-mannosamine [extracellular space] + OmpF_mono_inact [extracellular space]

7280. ACMANAtex_OmpN[e]_C
   OmpN_acmana[p]_cplx -> N-Acetyl-D-mannosamine [compartment p] + OmpN_mono_inact [extracellular space]

7281. ACMANAtex_OmpN[e]_G
   OmpN_acmana[e]_cplx_R -> N-Acetyl-D-mannosamine [extracellular space] + OmpN_mono_inact [extracellular space]

7282. ACMUMptspp_Crr_MurP_PtsH_PtsI[p]_C
   Crr_MurP_PtsH_PtsI_acmum6p_cplx -> N-acetylmuramate 6-phosphate + pyr + Crr_MurP_PtsH_PtsI_cplx_inact [compartment p]

7283. Crr_MurP_PtsH_PtsI[p]_DREC
   Crr_MurP_PtsH_PtsI_cplx_inact [compartment p] -> Crr_MurP_PtsH_PtsI_cplx [compartment p] + DM_Crr_MurP_PtsH_PtsI_cplx[p]_ProtM_min_slack + DM_Crr_MurP_PtsH_PtsI_cplx[p]_ProtM_max_slack

7284. ACMUMptspp_Crr_MurP_PtsH_PtsI[p]_A
   N-Acetylmuramate [compartment p] + pep + Crr_MurP_PtsH_PtsI_cplx [compartment p] -> Crr_MurP_PtsH_PtsI_acmum[p]_cplx

7285. SUCptspp_Crr_MurP_PtsH_PtsI[p]_A
   pep + sucr [compartment p] + Crr_MurP_PtsH_PtsI_cplx [compartment p] -> Crr_MurP_PtsH_PtsI_sucr[p]_cplx

7286. DM_Crr_MurP_PtsH_PtsI_cplx[p]
   Crr_MurP_PtsH_PtsI_cplx [compartment p] + DM_Crr_MurP_PtsH_PtsI_cplx[p]_ProtM_min_slack + 100000 DM_Crr_MurP_PtsH_PtsI_cplx[p]_ProtM_max_slack ->

7287. Crr_MurP_PtsH_PtsI_export[p]
   Crr_MurP_PtsH_PtsI_cplx -> Crr_MurP_PtsH_PtsI_cplx [compartment p]

7288. ACMUMtex_PhoE[e]_C
   PhoE_acmum[p]_cplx -> N-Acetylmuramate [compartment p] + PhoE_mono_inact [extracellular space]

7289. ACMUMtex_OmpF[e]_C
   OmpF_acmum[p]_cplx -> N-Acetylmuramate [compartment p] + OmpF_mono_inact [extracellular space]

7290. ACMUMtex_OmpN[e]_C
   OmpN_acmum[p]_cplx -> N-Acetylmuramate [compartment p] + OmpN_mono_inact [extracellular space]

7291. ACMUMtex_OmpC[e]_C
   OmpC_acmum[p]_cplx -> N-Acetylmuramate [compartment p] + OmpC_mono_inact [extracellular space]

7292. ACNAMt2pp_NanT[p]_C
   NanT_acnam_cplx -> H+ + acnam + NanT_mono_inact [compartment p]

7293. NanT[p]_DREC
   NanT_mono_inact [compartment p] -> NanT_mono [compartment p] + DM_NanT_mono[p]_ProtM_min_slack + DM_NanT_mono[p]_ProtM_max_slack

7294. ACNAMtex_YjhA[e]_C
   YjhA_acnam[p]_cplx -> acnam [compartment p] + YjhA_mono_inact [extracellular space]

7295. YjhA[e]_DREC
   YjhA_mono_inact [extracellular space] -> YjhA_mono [extracellular space] + DM_YjhA_mono[e]_ProtM_min_slack + DM_YjhA_mono[e]_ProtM_max_slack

7296. ACNAMtex_YjhA[e]_G
   YjhA_acnam[e]_cplx_R -> acnam [extracellular space] + YjhA_mono_inact [extracellular space]

7297. ACNAMtex_OmpF[e]_C
   OmpF_acnam[p]_cplx -> acnam [compartment p] + OmpF_mono_inact [extracellular space]

7298. ACNAMtex_OmpF[e]_G
   OmpF_acnam[e]_cplx_R -> acnam [extracellular space] + OmpF_mono_inact [extracellular space]

7299. ACNAMtex_OmpC[e]_C
   OmpC_acnam[p]_cplx -> acnam [compartment p] + OmpC_mono_inact [extracellular space]

7300. ACNAMtex_OmpC[e]_G
   OmpC_acnam[e]_cplx_R -> acnam [extracellular space] + OmpC_mono_inact [extracellular space]

7301. ACSERtex_PhoE[e]_C
   PhoE_acser[p]_cplx -> O-Acetyl-L-serine [compartment p] + PhoE_mono_inact [extracellular space]

7302. ACSERtex_PhoE[e]_E
   O-Acetyl-L-serine [compartment p] + PhoE_mono [extracellular space] -> PhoE_acser[p]_cplx_R

7303. ACSERtex_PhoE[e]_G
   PhoE_acser[e]_cplx_R -> O-Acetyl-L-serine [extracellular space] + PhoE_mono_inact [extracellular space]

7304. ACSERtex_OmpF[e]_C
   OmpF_acser[p]_cplx -> O-Acetyl-L-serine [compartment p] + OmpF_mono_inact [extracellular space]

7305. ACSERtex_OmpF[e]_G
   OmpF_acser[e]_cplx_R -> O-Acetyl-L-serine [extracellular space] + OmpF_mono_inact [extracellular space]

7306. ACSERtex_OmpN[e]_C
   OmpN_acser[p]_cplx -> O-Acetyl-L-serine [compartment p] + OmpN_mono_inact [extracellular space]

7307. ACSERtex_OmpN[e]_G
   OmpN_acser[e]_cplx_R -> O-Acetyl-L-serine [extracellular space] + OmpN_mono_inact [extracellular space]

7308. ACSERtex_OmpC[e]_C
   OmpC_acser[p]_cplx -> O-Acetyl-L-serine [compartment p] + OmpC_mono_inact [extracellular space]

7309. ACSERtex_OmpC[e]_G
   OmpC_acser[e]_cplx_R -> O-Acetyl-L-serine [extracellular space] + OmpC_mono_inact [extracellular space]

7310. ACSERtpp_YfiK_C
   YfiK_acser[p]_cplx -> O-Acetyl-L-serine [compartment p] + YfiK_mono_inact

7311. ACSERtpp_EamA_C
   EamA_acser[p]_cplx -> O-Acetyl-L-serine [compartment p] + EamA_mono_inact

7312. ACt4pp_ActP[p]_C
   ActP_na1_cplx -> ac + Sodium + ActP_mono_inact [compartment p]

7313. ActP[p]_DREC
   ActP_mono_inact [compartment p] -> ActP_mono [compartment p] + DM_ActP_mono[p]_ProtM_min_slack + DM_ActP_mono[p]_ProtM_max_slack

7314. ACtex_PhoE[e]_C
   PhoE_ac[p]_cplx -> ac [compartment p] + PhoE_mono_inact [extracellular space]

7315. ACtex_PhoE[e]_E
   ac [compartment p] + PhoE_mono [extracellular space] -> PhoE_ac[p]_cplx_R

7316. ACtex_PhoE[e]_G
   PhoE_ac[e]_cplx_R -> ac [extracellular space] + PhoE_mono_inact [extracellular space]

7317. ACtex_OmpF[e]_C
   OmpF_ac[p]_cplx -> ac [compartment p] + OmpF_mono_inact [extracellular space]

7318. ACtex_OmpF[e]_G
   OmpF_ac[e]_cplx_R -> ac [extracellular space] + OmpF_mono_inact [extracellular space]

7319. ACtex_OmpN[e]_C
   OmpN_ac[p]_cplx -> ac [compartment p] + OmpN_mono_inact [extracellular space]

7320. ACtex_OmpN[e]_G
   OmpN_ac[e]_cplx_R -> ac [extracellular space] + OmpN_mono_inact [extracellular space]

7321. ACtex_OmpC[e]_C
   OmpC_ac[p]_cplx -> ac [compartment p] + OmpC_mono_inact [extracellular space]

7322. ACtex_OmpC[e]_G
   OmpC_ac[e]_cplx_R -> ac [extracellular space] + OmpC_mono_inact [extracellular space]

7323. ADEt2rpp_YicE[p]_C
   YicE_ade_cplx -> ade + H+ + YicE_mono_inact [compartment p]

7324. YicE[p]_DREC
   YicE_mono_inact [compartment p] -> YicE_mono [compartment p] + DM_YicE_mono[p]_ProtM_min_slack + DM_YicE_mono[p]_ProtM_max_slack

7325. adet
   ade -> ade [extracellular space] Closed in the default model.

7326. ADEt2rpp_YicE[p]_G
   YicE_ade[p]_cplx_R -> ade [compartment p] + H+ [compartment p] + YicE_mono_inact [compartment p]

7327. ADEtex_PhoE[e]_E
   ade [compartment p] + PhoE_mono [extracellular space] -> PhoE_ade[p]_cplx_R

7328. ADEtex_PhoE[e]_C
   PhoE_ade[p]_cplx -> ade [compartment p] + PhoE_mono_inact [extracellular space]

7329. ADEtex_PhoE[e]_G
   PhoE_ade[e]_cplx_R -> ade [extracellular space] + PhoE_mono_inact [extracellular space]

7330. ADEtex_OmpF[e]_C
   OmpF_ade[p]_cplx -> ade [compartment p] + OmpF_mono_inact [extracellular space]

7331. ADEtex_OmpF[e]_G
   OmpF_ade[e]_cplx_R -> ade [extracellular space] + OmpF_mono_inact [extracellular space]

7332. ADEtex_OmpN[e]_C
   OmpN_ade[p]_cplx -> ade [compartment p] + OmpN_mono_inact [extracellular space]

7333. ADEtex_OmpN[e]_G
   OmpN_ade[e]_cplx_R -> ade [extracellular space] + OmpN_mono_inact [extracellular space]

7334. ADEtex_OmpC[e]_C
   OmpC_ade[p]_cplx -> ade [compartment p] + OmpC_mono_inact [extracellular space]

7335. ADEtex_OmpC[e]_G
   OmpC_ade[e]_cplx_R -> ade [extracellular space] + OmpC_mono_inact [extracellular space]

7336. ADNt2pp_NupG[p]_C
   NupG_adn_cplx -> H+ + adn + NupG_mono_inact [compartment p]

7337. NupG[p]_DREC
   NupG_mono_inact [compartment p] -> NupG_mono [compartment p] + DM_NupG_mono[p]_ProtM_min_slack + DM_NupG_mono[p]_ProtM_max_slack

7338. ADNt2pp_NupC[p]_C
   NupC_adn_cplx -> H+ + adn + NupC_mono_inact [compartment p]

7339. NupC[p]_DREC
   NupC_mono_inact [compartment p] -> NupC_mono [compartment p] + DM_NupC_mono[p]_ProtM_min_slack + DM_NupC_mono[p]_ProtM_max_slack

7340. ADNt2rpp_XapB[p]_C
   XapB_adn_cplx -> H+ + adn + XapB_mono_inact [compartment p]

7341. XapB[p]_DREC
   XapB_mono_inact [compartment p] -> XapB_mono [compartment p] + DM_XapB_mono[p]_ProtM_min_slack + DM_XapB_mono[p]_ProtM_max_slack

7342. ADNt2rpp_XapB[p]_G
   XapB_adn[p]_cplx_R -> adn [compartment p] + H+ [compartment p] + XapB_mono_inact [compartment p]

7343. ADNtex_Tsx[e]_C
   Tsx_adn[p]_cplx -> adn [compartment p] + Tsx_mono_inact [extracellular space]

7344. Tsx[e]_DREC
   Tsx_mono_inact [extracellular space] -> Tsx_mono [extracellular space] + DM_Tsx_mono[e]_ProtM_min_slack + DM_Tsx_mono[e]_ProtM_max_slack

7345. ADNtex_Tsx[e]_G
   Tsx_adn[e]_cplx_R -> adn [extracellular space] + Tsx_mono_inact [extracellular space]

7346. ADOCBLabcpp_BtuC_BtuD_BtuF[p]_C
   BtuC_BtuD_BtuF_adocbl_cplx -> Adenosylcobalamin + ADP C10H12N5O10P2 + H+ + Phosphate + BtuC_BtuD_BtuF_cplx_inact [compartment p]

7347. BtuC_BtuD_BtuF[p]_DREC
   BtuC_BtuD_BtuF_cplx_inact [compartment p] -> BtuC_BtuD_BtuF_cplx [compartment p] + DM_BtuC_BtuD_BtuF_cplx[p]_ProtM_min_slack + DM_BtuC_BtuD_BtuF_cplx[p]_ProtM_max_slack

7348. ADOCBLabcpp_BtuC_BtuD_BtuF[p]_A
   ATP C10H12N5O13P3 + H2O + Adenosylcobalamin [compartment p] + BtuC_BtuD_BtuF_cplx [compartment p] -> BtuC_BtuD_BtuF_adocbl[p]_cplx

7349. CBIuabcpp_BtuC_BtuD_BtuF[p]_A
   ATP C10H12N5O13P3 + H2O + cbi [compartment p] + BtuC_BtuD_BtuF_cplx [compartment p] -> BtuC_BtuD_BtuF_cbi[p]_cplx

7350. CBL1abcpp_BtuC_BtuD_BtuF[p]_A
   ATP C10H12N5O13P3 + H2O + cbl1 [compartment p] + BtuC_BtuD_BtuF_cplx [compartment p] -> BtuC_BtuD_BtuF_cbl1[p]_cplx

7351. DM_BtuC_BtuD_BtuF_cplx[p]
   BtuC_BtuD_BtuF_cplx [compartment p] + DM_BtuC_BtuD_BtuF_cplx[p]_ProtM_min_slack + 100000 DM_BtuC_BtuD_BtuF_cplx[p]_ProtM_max_slack ->

7352. adocblt
   Adenosylcobalamin <-> Adenosylcobalamin [extracellular space]

7353. ADOCBLtonex_BtuB_TonB_ExbD_ExbB[e]_A
   Adenosylcobalamin [extracellular space] + H+ [compartment p] + BtuB_TonB_ExbD_ExbB_cplx [extracellular space] -> BtuB_TonB_ExbD_ExbB_adocbl[e]_cplx

7354. BtuC_BtuD_BtuF_export[p]
   BtuC_BtuD_BtuF_cplx -> BtuC_BtuD_BtuF_cplx [compartment p]

7355. ADOCBLtonex_BtuB_TonB_ExbD_ExbB[e]_C
   BtuB_TonB_ExbD_ExbB_adocbl[p]_cplx -> H+ + Adenosylcobalamin [compartment p] + BtuB_TonB_ExbD_ExbB_cplx_inact [extracellular space]

7356. BtuB_TonB_ExbD_ExbB[e]_DREC
   BtuB_TonB_ExbD_ExbB_cplx_inact [extracellular space] -> BtuB_TonB_ExbD_ExbB_cplx [extracellular space] + DM_BtuB_TonB_ExbD_ExbB_cplx[e]_ProtM_min_slack + DM_BtuB_TonB_ExbD_ExbB_cplx[e]_ProtM_max_slack

7357. CBItonex_BtuB_TonB_ExbD_ExbB[e]_A
   cbi [extracellular space] + H+ [compartment p] + BtuB_TonB_ExbD_ExbB_cplx [extracellular space] -> BtuB_TonB_ExbD_ExbB_cbi[e]_cplx

7358. CBL1tonex_BtuB_TonB_ExbD_ExbB[e]_A
   cbl1 [extracellular space] + H+ [compartment p] + BtuB_TonB_ExbD_ExbB_cplx [extracellular space] -> BtuB_TonB_ExbD_ExbB_cbl1[e]_cplx

7359. DM_BtuB_TonB_ExbD_ExbB_cplx[e]
   BtuB_TonB_ExbD_ExbB_cplx [extracellular space] + DM_BtuB_TonB_ExbD_ExbB_cplx[e]_ProtM_min_slack + 100000 DM_BtuB_TonB_ExbD_ExbB_cplx[e]_ProtM_max_slack ->